# Metabolic pathways - Nannocystis punicea (part 1 of 6)
KEGG pathway nann01100
Organism: Nannocystis punicea (Prokaryotes > Bacteria > Myxococcota > Nannocystis)
Projected from a reference pathway through KEGG orthologs, so not all of it need apply to this organism.
Class: Pathway map

[beta-Oxidation (module M00087, complete in this genome)]
1) Palmitoyl-CoA <=> trans-Hexadec-2-enoyl-CoA. Palmitoyl-CoA + FAD <=> trans-Hexadec-2-enoyl-CoA + FADH2 (R01279, EC 1.3.8.7, 1.3.8.8). Catalysed by acyl-CoA dehydrogenase: O0S08_03760, O0S08_20790, O0S08_37830, O0S08_39045, O0S08_42810; long-chain-acyl-CoA dehydrogenase: O0S08_03715.
2) trans-Hexadec-2-enoyl-CoA <=> (S)-3-Hydroxyhexadecanoyl-CoA. (S)-3-Hydroxyhexadecanoyl-CoA <=> trans-Hexadec-2-enoyl-CoA + H2O (R04738, EC 4.2.1.17). Catalysed by 3-hydroxyacyl-CoA dehydrogenase / enoyl-CoA hydratase / 3-hydroxybutyryl-CoA epimerase: O0S08_03770, O0S08_19475.
3) (S)-3-Hydroxyhexadecanoyl-CoA <=> 3-Oxopalmitoyl-CoA. (S)-3-Hydroxyhexadecanoyl-CoA + NAD+ <=> 3-Oxopalmitoyl-CoA + NADH + H+ (R04737, EC 1.1.1.35). Catalysed by 3-hydroxyacyl-CoA dehydrogenase / enoyl-CoA hydratase / 3-hydroxybutyryl-CoA epimerase: O0S08_03770, O0S08_19475.
4) 3-Oxopalmitoyl-CoA <=> Tetradecanoyl-CoA + Acetyl-CoA. Tetradecanoyl-CoA + Acetyl-CoA <=> CoA + 3-Oxopalmitoyl-CoA (R03991, EC 2.3.1.16). Catalysed by acetyl-CoA acyltransferase: O0S08_19480.
5) Tetradecanoyl-CoA <=> trans-Tetradec-2-enoyl-CoA. Tetradecanoyl-CoA + FAD <=> trans-Tetradec-2-enoyl-CoA + FADH2 (R03990, EC 1.3.8.7, 1.3.8.8). Catalysed by acyl-CoA dehydrogenase: O0S08_03760, O0S08_20790, O0S08_37830, O0S08_39045, O0S08_42810; long-chain-acyl-CoA dehydrogenase: O0S08_03715.
6) trans-Tetradec-2-enoyl-CoA <=> (S)-3-Hydroxytetradecanoyl-CoA. (S)-3-Hydroxytetradecanoyl-CoA <=> trans-Tetradec-2-enoyl-CoA + H2O (R04740, EC 4.2.1.17). Catalysed by 3-hydroxyacyl-CoA dehydrogenase / enoyl-CoA hydratase / 3-hydroxybutyryl-CoA epimerase: O0S08_03770, O0S08_19475.
7) (S)-3-Hydroxytetradecanoyl-CoA <=> 3-Oxotetradecanoyl-CoA. (S)-3-Hydroxytetradecanoyl-CoA + NAD+ <=> 3-Oxotetradecanoyl-CoA + NADH (R04739, EC 1.1.1.35). Catalysed by 3-hydroxyacyl-CoA dehydrogenase / enoyl-CoA hydratase / 3-hydroxybutyryl-CoA epimerase: O0S08_03770, O0S08_19475.
8) 3-Oxotetradecanoyl-CoA <=> Lauroyl-CoA + Acetyl-CoA. Lauroyl-CoA + Acetyl-CoA <=> CoA + 3-Oxotetradecanoyl-CoA (R03858, EC 2.3.1.16). Catalysed by acetyl-CoA acyltransferase: O0S08_19480.
9) Lauroyl-CoA <=> 2-trans-Dodecenoyl-CoA. Lauroyl-CoA + FAD <=> 2-trans-Dodecenoyl-CoA + FADH2 (R03857, EC 1.3.8.7, 1.3.8.8). Catalysed by acyl-CoA dehydrogenase: O0S08_03760, O0S08_20790, O0S08_37830, O0S08_39045, O0S08_42810; long-chain-acyl-CoA dehydrogenase: O0S08_03715.
10) 2-trans-Dodecenoyl-CoA <=> (S)-3-Hydroxydodecanoyl-CoA. (S)-3-Hydroxydodecanoyl-CoA <=> 2-trans-Dodecenoyl-CoA + H2O (R04170, EC 4.2.1.17). Catalysed by 3-hydroxyacyl-CoA dehydrogenase / enoyl-CoA hydratase / 3-hydroxybutyryl-CoA epimerase: O0S08_03770, O0S08_19475.
11) (S)-3-Hydroxydodecanoyl-CoA <=> 3-Oxododecanoyl-CoA. (S)-3-Hydroxydodecanoyl-CoA + NAD+ <=> 3-Oxododecanoyl-CoA + NADH + H+ (R04741, EC 1.1.1.35). Catalysed by 3-hydroxyacyl-CoA dehydrogenase / enoyl-CoA hydratase / 3-hydroxybutyryl-CoA epimerase: O0S08_03770, O0S08_19475.
12) 3-Oxododecanoyl-CoA <=> Decanoyl-CoA + Acetyl-CoA. Decanoyl-CoA + Acetyl-CoA <=> CoA + 3-Oxododecanoyl-CoA (R04742, EC 2.3.1.16). Catalysed by acetyl-CoA acyltransferase: O0S08_19480.
13) Decanoyl-CoA <=> trans-Dec-2-enoyl-CoA. Decanoyl-CoA + FAD <=> trans-Dec-2-enoyl-CoA + FADH2 (R04754, EC 1.3.8.7, 1.3.8.8). Catalysed by acyl-CoA dehydrogenase: O0S08_03760, O0S08_20790, O0S08_37830, O0S08_39045, O0S08_42810; long-chain-acyl-CoA dehydrogenase: O0S08_03715.
14) trans-Dec-2-enoyl-CoA <=> (S)-Hydroxydecanoyl-CoA. (S)-Hydroxydecanoyl-CoA <=> trans-Dec-2-enoyl-CoA + H2O (R04744, EC 4.2.1.17). Catalysed by 3-hydroxyacyl-CoA dehydrogenase / enoyl-CoA hydratase / 3-hydroxybutyryl-CoA epimerase: O0S08_03770, O0S08_19475.
15) (S)-Hydroxydecanoyl-CoA <=> 3-Oxodecanoyl-CoA. Reaction R04743. No gene is listed for this step.
16) 3-Oxodecanoyl-CoA <=> Octanoyl-CoA + Acetyl-CoA. Octanoyl-CoA + Acetyl-CoA <=> CoA + 3-Oxodecanoyl-CoA (R03778, EC 2.3.1.16). Catalysed by acetyl-CoA acyltransferase: O0S08_19480.
17) Octanoyl-CoA <=> trans-Oct-2-enoyl-CoA. Octanoyl-CoA + FAD <=> trans-Oct-2-enoyl-CoA + FADH2 (R03777, EC 1.3.8.7, 1.3.8.8). Catalysed by acyl-CoA dehydrogenase: O0S08_03760, O0S08_20790, O0S08_37830, O0S08_39045, O0S08_42810; long-chain-acyl-CoA dehydrogenase: O0S08_03715.
18) trans-Oct-2-enoyl-CoA <=> (S)-3-Hydroxyoctanoyl-CoA. (S)-3-Hydroxyoctanoyl-CoA <=> trans-Oct-2-enoyl-CoA + H2O (R04746, EC 4.2.1.17). Catalysed by 3-hydroxyacyl-CoA dehydrogenase / enoyl-CoA hydratase / 3-hydroxybutyryl-CoA epimerase: O0S08_03770, O0S08_19475.
19) (S)-3-Hydroxyoctanoyl-CoA <=> 3-Oxooctanoyl-CoA. (S)-3-Hydroxyoctanoyl-CoA + NAD+ <=> 3-Oxooctanoyl-CoA + NADH + H+ (R04745, EC 1.1.1.35). Catalysed by 3-hydroxyacyl-CoA dehydrogenase / enoyl-CoA hydratase / 3-hydroxybutyryl-CoA epimerase: O0S08_03770, O0S08_19475.
20) 3-Oxooctanoyl-CoA <=> Hexanoyl-CoA + Acetyl-CoA. Hexanoyl-CoA + Acetyl-CoA <=> CoA + 3-Oxooctanoyl-CoA (R04747, EC 2.3.1.16). Catalysed by acetyl-CoA acyltransferase: O0S08_19480.
21) Hexanoyl-CoA <=> trans-Hex-2-enoyl-CoA. Hexanoyl-CoA + FAD <=> trans-Hex-2-enoyl-CoA + FADH2 (R04751, EC 1.3.8.1, 1.3.8.7, 1.3.8.8). Catalysed by butyryl-CoA dehydrogenase: O0S08_16520; acyl-CoA dehydrogenase: O0S08_03760, O0S08_20790, O0S08_37830, O0S08_39045, O0S08_42810; long-chain-acyl-CoA dehydrogenase: O0S08_03715.
22) trans-Hex-2-enoyl-CoA <=> (S)-Hydroxyhexanoyl-CoA. (S)-Hydroxyhexanoyl-CoA <=> trans-Hex-2-enoyl-CoA + H2O (R04749, EC 4.2.1.17). Catalysed by 3-hydroxyacyl-CoA dehydrogenase / enoyl-CoA hydratase / 3-hydroxybutyryl-CoA epimerase: O0S08_03770, O0S08_19475.
23) (S)-Hydroxyhexanoyl-CoA <=> 3-Oxohexanoyl-CoA. (S)-Hydroxyhexanoyl-CoA + NAD+ <=> 3-Oxohexanoyl-CoA + NADH + H+ (R04748, EC 1.1.1.35). Catalysed by 3-hydroxyacyl-CoA dehydrogenase / enoyl-CoA hydratase / 3-hydroxybutyryl-CoA epimerase: O0S08_03770, O0S08_19475.
24) 3-Oxohexanoyl-CoA <=> Butanoyl-CoA + Acetyl-CoA. Acetyl-CoA + Butanoyl-CoA <=> CoA + 3-Oxohexanoyl-CoA (R01177, EC 2.3.1.16, 2.3.1.9). Catalysed by acetyl-CoA C-acetyltransferase: O0S08_03765, O0S08_03945, O0S08_16505; acetyl-CoA acyltransferase: O0S08_19480.
25) Butanoyl-CoA <=> Crotonoyl-CoA. Butanoyl-CoA + FAD <=> FADH2 + Crotonoyl-CoA (R01175, EC 1.3.8.1, 1.3.8.7). Catalysed by butyryl-CoA dehydrogenase: O0S08_16520; acyl-CoA dehydrogenase: O0S08_03760, O0S08_20790, O0S08_37830, O0S08_39045, O0S08_42810.
26) Crotonoyl-CoA <=> (S)-3-Hydroxybutanoyl-CoA. (S)-3-Hydroxybutanoyl-CoA <=> Crotonoyl-CoA + H2O (R03026, EC 4.2.1.150, 4.2.1.17). Catalysed by short-chain-enoyl-CoA hydratase: O0S08_16515; 3-hydroxyacyl-CoA dehydrogenase / enoyl-CoA hydratase / 3-hydroxybutyryl-CoA epimerase: O0S08_03770, O0S08_19475.
27) (S)-3-Hydroxybutanoyl-CoA <=> Acetoacetyl-CoA. (S)-3-Hydroxybutanoyl-CoA + NAD+ <=> Acetoacetyl-CoA + NADH + H+ (R01975, EC 1.1.1.35). Catalysed by 3-hydroxyacyl-CoA dehydrogenase / enoyl-CoA hydratase / 3-hydroxybutyryl-CoA epimerase: O0S08_03770, O0S08_19475.
28) Acetoacetyl-CoA <=> Acetyl-CoA. 2 Acetyl-CoA <=> CoA + Acetoacetyl-CoA (R00238, EC 2.3.1.16, 2.3.1.9). Catalysed by acetyl-CoA C-acetyltransferase: O0S08_03765, O0S08_03945, O0S08_16505; acetyl-CoA acyltransferase: O0S08_19480.

[Citrate cycle (TCA cycle, Krebs cycle) (module M00009, complete in this genome)]
1) Acetyl-CoA + Oxaloacetate <=> Citrate. Citrate + CoA <=> Acetyl-CoA + H2O + Oxaloacetate (R00351, EC 2.3.3.1). Catalysed by citrate synthase: O0S08_14980, O0S08_33980, O0S08_33985.
2) Citrate <=> Isocitrate. Citrate <=> cis-Aconitate + H2O (R01325, EC 4.2.1.3). Catalysed by aconitate hydratase: acnA (O0S08_12940). Then: Isocitrate <=> cis-Aconitate + H2O (R01900, EC 4.2.1.3). Catalysed by aconitate hydratase: acnA. Alternatively: Citrate <=> Isocitrate (R01324, EC 4.2.1.3). Catalysed by aconitate hydratase: acnA.
3) Isocitrate <=> 2-Oxoglutarate. Isocitrate + NADP+ <=> Oxalosuccinate + NADPH + H+ (R01899, EC 1.1.1.42). Catalysed by isocitrate dehydrogenase: icd (O0S08_29485). Then: Oxalosuccinate <=> 2-Oxoglutarate + CO2 (R00268, EC 1.1.1.42). Catalysed by isocitrate dehydrogenase: icd. Alternatively: Isocitrate + NADP+ <=> 2-Oxoglutarate + CO2 + NADPH + H+ (R00267, EC 1.1.1.42). Catalysed by isocitrate dehydrogenase: icd.
4) 2-Oxoglutarate + Enzyme N6-(lipoyl)lysine => [Dihydrolipoyllysine-residue succinyltransferase] S-succinyldihydrolipoyllysine. 2-Oxoglutarate + Thiamin diphosphate <=> 3-Carboxy-1-hydroxypropyl-ThPP + CO2 (R00621, EC 1.2.4.2). Catalysed by 2-oxoglutarate dehydrogenase E1 component: O0S08_09110. Then: 3-Carboxy-1-hydroxypropyl-ThPP + Enzyme N6-(lipoyl)lysine <=> [Dihydrolipoyllysine-residue succinyltransferase] S-succinyldihydrolipoyllysine + Thiamin diphosphate (R03316, EC 1.2.4.2). Catalysed by 2-oxoglutarate dehydrogenase E1 component: O0S08_09110. Alternatively: 2-Oxoglutarate + Enzyme N6-(lipoyl)lysine <=> [Dihydrolipoyllysine-residue succinyltransferase] S-succinyldihydrolipoyllysine + CO2 (R01700, EC 1.2.4.2). Catalysed by 2-oxoglutarate dehydrogenase E1 component: O0S08_09110.
5) [Dihydrolipoyllysine-residue succinyltransferase] S-succinyldihydrolipoyllysine => Succinyl-CoA + Enzyme N6-(dihydrolipoyl)lysine. Succinyl-CoA + Enzyme N6-(dihydrolipoyl)lysine <=> CoA + [Dihydrolipoyllysine-residue succinyltransferase] S-succinyldihydrolipoyllysine (R02570, EC 2.3.1.61). Catalysed by 2-oxoglutarate dehydrogenase E2 component (dihydrolipoamide succinyltransferase): odhB (O0S08_09105).
6) Enzyme N6-(dihydrolipoyl)lysine <=> Enzyme N6-(lipoyl)lysine. Enzyme N6-(dihydrolipoyl)lysine + NAD+ <=> Enzyme N6-(lipoyl)lysine + NADH + H+ (R07618, EC 1.8.1.4). Catalysed by dihydrolipoyl dehydrogenase: lpdA (O0S08_09100), O0S08_44160, lpdA (O0S08_48595).
* Alternative to steps 4-5: 2-Oxoglutarate <=> Succinyl-CoA. 2 Reduced ferredoxin + Succinyl-CoA + CO2 + 2 H+ <=> 2 Oxidized ferredoxin + 2-Oxoglutarate + CoA (R01197, EC 1.2.7.11, 1.2.7.3). Catalysed by 2-oxoglutarate/2-oxoacid ferredoxin oxidoreductase subunit alpha: O0S08_09070; 2-oxoglutarate/2-oxoacid ferredoxin oxidoreductase subunit beta: O0S08_09065.
7) Succinyl-CoA <=> Succinate. ATP + Succinate + CoA <=> ADP + Orthophosphate + Succinyl-CoA (R00405, EC 6.2.1.5). Catalysed by succinyl-CoA synthetase alpha subunit: sucD (O0S08_18985); succinyl-CoA synthetase beta subunit: sucC (O0S08_18990).
8) Succinate <=> Fumarate. Quinone + Succinate <=> Hydroquinone + Fumarate (R02164, EC 1.3.5.1). Catalysed by succinate dehydrogenase flavoprotein subunit: O0S08_22795; succinate dehydrogenase iron-sulfur subunit: O0S08_22800; succinate dehydrogenase cytochrome b subunit: O0S08_22790.
9) Fumarate <=> (S)-Malate. (S)-Malate <=> Fumarate + H2O (R01082, EC 4.2.1.2). Catalysed by fumarate hydratase, class II: fumC (O0S08_38465).
10) (S)-Malate <=> Oxaloacetate. (S)-Malate + NAD+ <=> Oxaloacetate + NADH + H+ (R00342, EC 1.1.1.37). Catalysed by malate dehydrogenase: mdh (O0S08_18995).

[De novo purine biosynthesis, PRPP + glutamine => IMP (module M00048, complete in this genome)]
1) 5-Phospho-alpha-D-ribose 1-diphosphate + L-Glutamine <=> 5-Phosphoribosylamine. 5-Phosphoribosylamine + Diphosphate + L-Glutamate <=> L-Glutamine + 5-Phospho-alpha-D-ribose 1-diphosphate + H2O (R01072, EC 2.4.2.14). Catalysed by amidophosphoribosyltransferase: purF (O0S08_16000).
2) 5-Phosphoribosylamine <=> 5'-Phosphoribosylglycinamide. ATP + 5-Phosphoribosylamine + Glycine <=> ADP + Orthophosphate + 5'-Phosphoribosylglycinamide (R04144, EC 6.3.4.13). Catalysed by phosphoribosylamine---glycine ligase: purD (O0S08_20555).
3) 5'-Phosphoribosylglycinamide <=> 5'-Phosphoribosyl-N-formylglycinamide. Formate + ATP + 5'-Phosphoribosylglycinamide <=> ADP + Orthophosphate + 5'-Phosphoribosyl-N-formylglycinamide (R06974, EC 6.3.1.21). Catalysed by phosphoribosylglycinamide formyltransferase 2: purT (O0S08_19275).
4) 5'-Phosphoribosyl-N-formylglycinamide <=> 2-(Formamido)-N1-(5'-phosphoribosyl)acetamidine. ATP + 5'-Phosphoribosyl-N-formylglycinamide + L-Glutamine + H2O <=> ADP + Orthophosphate + 2-(Formamido)-N1-(5'-phosphoribosyl)acetamidine + L-Glutamate (R04463, EC 6.3.5.3). Catalysed by phosphoribosylformylglycinamidine synthase subunit PurQ / glutaminase: O0S08_08430; phosphoribosylformylglycinamidine synthase subunit PurSL: O0S08_08425.
5) 2-(Formamido)-N1-(5'-phosphoribosyl)acetamidine <=> Aminoimidazole ribotide. ATP + 2-(Formamido)-N1-(5'-phosphoribosyl)acetamidine <=> ADP + Orthophosphate + Aminoimidazole ribotide (R04208, EC 6.3.3.1). Catalysed by phosphoribosylformylglycinamidine cyclo-ligase: purM (O0S08_25825).
6) Aminoimidazole ribotide <=> 5-Carboxyamino-1-(5-phospho-D-ribosyl)imidazole. ATP + Aminoimidazole ribotide + HCO3- <=> ADP + Orthophosphate + 5-Carboxyamino-1-(5-phospho-D-ribosyl)imidazole (R07404, EC 6.3.4.18). Catalysed by 5-(carboxyamino)imidazole ribonucleotide synthase: O0S08_23525.
7) 5-Carboxyamino-1-(5-phospho-D-ribosyl)imidazole <=> 1-(5-Phospho-D-ribosyl)-5-amino-4-imidazolecarboxylate (R07405, EC 5.4.99.18). Catalysed by 5-(carboxyamino)imidazole ribonucleotide mutase: purE (O0S08_23530).
8) 1-(5-Phospho-D-ribosyl)-5-amino-4-imidazolecarboxylate <=> 1-(5'-Phosphoribosyl)-5-amino-4-(N-succinocarboxamide)-imidazole. ATP + 1-(5-Phospho-D-ribosyl)-5-amino-4-imidazolecarboxylate + L-Aspartate <=> ADP + Orthophosphate + 1-(5'-Phosphoribosyl)-5-amino-4-(N-succinocarboxamide)-imidazole (R04591, EC 6.3.2.6). Catalysed by phosphoribosylaminoimidazole-succinocarboxamide synthase: O0S08_15990.
9) 1-(5'-Phosphoribosyl)-5-amino-4-(N-succinocarboxamide)-imidazole <=> 1-(5'-Phosphoribosyl)-5-amino-4-imidazolecarboxamide. 1-(5'-Phosphoribosyl)-5-amino-4-(N-succinocarboxamide)-imidazole <=> Fumarate + 1-(5'-Phosphoribosyl)-5-amino-4-imidazolecarboxamide (R04559, EC 4.3.2.2). Catalysed by adenylosuccinate lyase: purB (O0S08_22995).
10) 1-(5'-Phosphoribosyl)-5-amino-4-imidazolecarboxamide <=> 1-(5'-Phosphoribosyl)-5-formamido-4-imidazolecarboxamide. 10-Formyltetrahydrofolate + 1-(5'-Phosphoribosyl)-5-amino-4-imidazolecarboxamide <=> Tetrahydrofolate + 1-(5'-Phosphoribosyl)-5-formamido-4-imidazolecarboxamide (R04560, EC 2.1.2.3). Catalysed by phosphoribosylaminoimidazolecarboxamide formyltransferase / IMP cyclohydrolase: purH (O0S08_20550).
11) 1-(5'-Phosphoribosyl)-5-formamido-4-imidazolecarboxamide <=> IMP. IMP + H2O <=> 1-(5'-Phosphoribosyl)-5-formamido-4-imidazolecarboxamide (R01127, EC 3.5.4.10). Catalysed by phosphoribosylaminoimidazolecarboxamide formyltransferase / IMP cyclohydrolase: purH.

[Glycolysis (Embden-Meyerhof pathway), glucose => pyruvate (module M00001, complete in this genome)]
1) alpha-D-Glucose <=> alpha-D-Glucose 6-phosphate. ATP + alpha-D-Glucose <=> ADP + alpha-D-Glucose 6-phosphate (R01786, EC 2.7.1.2). Catalysed by glucokinase: O0S08_22855.
2) alpha-D-Glucose 6-phosphate <=> D-Fructose 6-phosphate (R13199, EC 5.3.1.9). Catalysed by glucose-6-phosphate isomerase: O0S08_18800.
3) D-Fructose 6-phosphate <=> D-Fructose 1,6-bisphosphate. ATP + D-Fructose 6-phosphate <=> ADP + D-Fructose 1,6-bisphosphate (R00756, EC 2.7.1.11). Catalysed by ATP-dependent phosphofructokinase / diphosphate-dependent phosphofructokinase: O0S08_45610.
4) D-Fructose 1,6-bisphosphate <=> Glycerone phosphate + D-Glyceraldehyde 3-phosphate (R01068, EC 4.1.2.13). Catalysed by fructose-bisphosphate aldolase, class II: fbaA (O0S08_46465).
5) Glycerone phosphate <=> D-Glyceraldehyde 3-phosphate. D-Glyceraldehyde 3-phosphate <=> Glycerone phosphate (R01015, EC 5.3.1.1). Catalysed by triosephosphate isomerase (TIM): tpiA (O0S08_20220).
6) D-Glyceraldehyde 3-phosphate <=> 3-Phospho-D-glyceroyl phosphate. D-Glyceraldehyde 3-phosphate + Orthophosphate + NAD+ <=> 3-Phospho-D-glyceroyl phosphate + NADH + H+ (R01061, EC 1.2.1.12). Catalysed by glyceraldehyde 3-phosphate dehydrogenase (phosphorylating): O0S08_50805.
7) 3-Phospho-D-glyceroyl phosphate <=> 3-Phospho-D-glycerate. ATP + 3-Phospho-D-glycerate <=> ADP + 3-Phospho-D-glyceroyl phosphate (R01512, EC 2.7.2.3). Catalysed by phosphoglycerate kinase: O0S08_20225.
8) 3-Phospho-D-glycerate <=> 2-Phospho-D-glycerate. 2-Phospho-D-glycerate <=> 3-Phospho-D-glycerate (R01518, EC 5.4.2.12). Catalysed by 2,3-bisphosphoglycerate-independent phosphoglycerate mutase: gpmI (O0S08_08970).
9) 2-Phospho-D-glycerate <=> Phosphoenolpyruvate. 2-Phospho-D-glycerate <=> Phosphoenolpyruvate + H2O (R00658, EC 4.2.1.11). Catalysed by enolase 1/2/3: eno (O0S08_02085).
10) Phosphoenolpyruvate <=> Pyruvate. ATP + Pyruvate <=> ADP + Phosphoenolpyruvate (R00200, EC 2.7.1.40). Catalysed by pyruvate kinase: pyk (O0S08_41990).

[Heme biosynthesis, plants and bacteria, glutamate => heme (module M00121, complete in this genome)]
1) L-Glutamate <=> L-Glutamyl-tRNA(Glu). tRNA(Glu) + L-Glutamate + ATP <=> L-Glutamyl-tRNA(Glu) + Diphosphate + AMP (R05578, EC 6.1.1.17). Catalysed by glutamyl-tRNA synthetase: gltX (O0S08_21715), gluQRS (O0S08_22585).
2) L-Glutamyl-tRNA(Glu) <=> (S)-4-Amino-5-oxopentanoate. L-Glutamyl-tRNA(Glu) + NADPH + H+ <=> (S)-4-Amino-5-oxopentanoate + tRNA(Glu) + NADP+ (R04109, EC 1.2.1.70). Catalysed by glutamyl-tRNA reductase: hemA (O0S08_25935).
3) (S)-4-Amino-5-oxopentanoate <=> 5-Aminolevulinate. 5-Aminolevulinate <=> (S)-4-Amino-5-oxopentanoate (R02272, EC 5.4.3.8). Catalysed by glutamate-1-semialdehyde 2,1-aminomutase: O0S08_33900, hemL (O0S08_50635).
4) 5-Aminolevulinate <=> Porphobilinogen. 2 5-Aminolevulinate <=> Porphobilinogen + 2 H2O (R00036, EC 4.2.1.24). Catalysed by porphobilinogen synthase: hemB (O0S08_39355).
5) Porphobilinogen <=> Hydroxymethylbilane. 4 Porphobilinogen + H2O <=> Hydroxymethylbilane + 4 Ammonia (R00084, EC 2.5.1.61). Catalysed by hydroxymethylbilane synthase: hemC (O0S08_25930).
6) Hydroxymethylbilane <=> Uroporphyrinogen III. Hydroxymethylbilane <=> Uroporphyrinogen III + H2O (R03165, EC 4.2.1.75). Catalysed by uroporphyrinogen III methyltransferase / synthase: cobA (O0S08_21200).
7) Uroporphyrinogen III <=> Coproporphyrinogen III. Uroporphyrinogen III <=> Coproporphyrinogen III + 4 CO2 (R03197, EC 4.1.1.37). Catalysed by uroporphyrinogen decarboxylase: hemE (O0S08_46395).
8) Coproporphyrinogen III <=> Protoporphyrinogen IX. Coproporphyrinogen III + Oxygen <=> Protoporphyrinogen IX + 2 CO2 + 2 H2O (R03220, EC 1.3.3.3). Catalysed by coproporphyrinogen III oxidase: hemF (O0S08_48390).
9) Protoporphyrinogen IX <=> Protoporphyrin. Protoporphyrinogen IX + 3 Acceptor <=> Protoporphyrin + 3 Reduced acceptor (R12605, EC 1.3.99.-). Catalysed by protoporphyrinogen IX oxidase: hemJ (O0S08_48450).
10) Protoporphyrin <=> Heme. Protoporphyrin + Fe2+ <=> Heme + 2 H+ (R00310, EC 4.98.1.1). Catalysed by protoporphyrin/coproporphyrin ferrochelatase: hemH (O0S08_25680).

[Gluconeogenesis, oxaloacetate => fructose-6P (module M00003, complete in this genome)]
1) Oxaloacetate <=> Phosphoenolpyruvate. GTP + Oxaloacetate <=> GDP + Phosphoenolpyruvate + CO2 (R00431, EC 4.1.1.32). Catalysed by phosphoenolpyruvate carboxykinase (GTP): O0S08_24960. Alternatively: ITP + Oxaloacetate <=> IDP + Phosphoenolpyruvate + CO2 (R00726, EC 4.1.1.32). Catalysed by phosphoenolpyruvate carboxykinase (GTP): O0S08_24960.
2) Phosphoenolpyruvate <=> 2-Phospho-D-glycerate. Reaction R00658 (eno), as in step 9 of module M00001.
3) 2-Phospho-D-glycerate <=> 3-Phospho-D-glycerate. Reaction R01518 (gpmI), as in step 8 of module M00001.
4) 3-Phospho-D-glycerate <=> 3-Phospho-D-glyceroyl phosphate. Reaction R01512 (O0S08_20225), as in step 7 of module M00001.
5) 3-Phospho-D-glyceroyl phosphate <=> D-Glyceraldehyde 3-phosphate. Reaction R01061 (O0S08_50805), as in step 6 of module M00001.
6) D-Glyceraldehyde 3-phosphate <=> Glycerone phosphate. Reaction R01015 (tpiA), as in step 5 of module M00001.
7) Glycerone phosphate + D-Glyceraldehyde 3-phosphate <=> D-Fructose 1,6-bisphosphate. Reaction R01068 (fbaA), as in step 4 of module M00001.
8) D-Fructose 1,6-bisphosphate <=> D-Fructose 6-phosphate. D-Fructose 1,6-bisphosphate + H2O <=> D-Fructose 6-phosphate + Orthophosphate (R00762, EC 3.1.3.11). Catalysed by fructose-1,6-bisphosphatase II / sedoheptulose-1,7-bisphosphatase: glpX (O0S08_49770).

[Deoxyribonucleotide biosynthesis, ADP/GDP/CDP/UDP => dATP/dGTP/dCTP/dUTP (module M00053, complete in this genome)]
1) ADP <=> dADP. dADP + Thioredoxin disulfide + H2O <=> Thioredoxin + ADP (R02017, EC 1.17.4.1). Catalysed by ribonucleoside-diphosphate reductase alpha chain: O0S08_47660, O0S08_49585; ribonucleoside-diphosphate reductase beta chain: O0S08_49590.
2) dADP <=> dATP. ATP + dADP <=> ADP + dATP (R01137, EC 2.7.4.6). Catalysed by nucleoside-diphosphate kinase: ndk (O0S08_08750).
3) New starting compound: GDP <=> dGDP. dGDP + Thioredoxin disulfide + H2O <=> GDP + Thioredoxin (R02019, EC 1.17.4.1). Catalysed by ribonucleoside-diphosphate reductase alpha chain: O0S08_47660, O0S08_49585; ribonucleoside-diphosphate reductase beta chain: O0S08_49590.
4) dGDP <=> dGTP. ATP + dGDP <=> ADP + dGTP (R01857, EC 2.7.4.6). Catalysed by nucleoside-diphosphate kinase: ndk.
5) New starting compound: CDP <=> dCDP. dCDP + Thioredoxin disulfide + H2O <=> Thioredoxin + CDP (R02024, EC 1.17.4.1). Catalysed by ribonucleoside-diphosphate reductase alpha chain: O0S08_47660, O0S08_49585; ribonucleoside-diphosphate reductase beta chain: O0S08_49590.
6) dCDP <=> dCTP. ATP + dCDP <=> ADP + dCTP (R02326, EC 2.7.4.6). Catalysed by nucleoside-diphosphate kinase: ndk.
7) New starting compound: UDP <=> dUDP. dUDP + Thioredoxin disulfide + H2O <=> Thioredoxin + UDP (R02018, EC 1.17.4.1). Catalysed by ribonucleoside-diphosphate reductase alpha chain: O0S08_47660, O0S08_49585; ribonucleoside-diphosphate reductase beta chain: O0S08_49590.
8) dUDP <=> dUTP. ATP + dUDP <=> ADP + dUTP (R02331, EC 2.7.4.6). Catalysed by nucleoside-diphosphate kinase: ndk.

[PreQ1 biosynthesis, GTP => 7-Aminomethyl-7-deazaguanine (module M00988, complete in this genome)]
1) GTP <=> Formamidopyrimidine nucleoside triphosphate. GTP + H2O <=> Formamidopyrimidine nucleoside triphosphate (R00428, EC 3.5.4.16). Catalysed by GTP cyclohydrolase IA: folE (O0S08_32180), O0S08_42440.
2) Formamidopyrimidine nucleoside triphosphate <=> 2,5-Diaminopyrimidine nucleoside triphosphate. Formamidopyrimidine nucleoside triphosphate + H2O <=> 2,5-Diaminopyrimidine nucleoside triphosphate + Formate (R05046, EC 3.5.4.16). Catalysed by GTP cyclohydrolase IA: folE, O0S08_42440.
3) 2,5-Diaminopyrimidine nucleoside triphosphate <=> 2,5-Diamino-6-(5'-triphosphoryl-3',4'-trihydroxy-2'-oxopentyl)-amino-4-oxopyrimidine (R05048, EC 3.5.4.16). Catalysed by GTP cyclohydrolase IA: folE, O0S08_42440.
4) 2,5-Diamino-6-(5'-triphosphoryl-3',4'-trihydroxy-2'-oxopentyl)-amino-4-oxopyrimidine <=> 7,8-Dihydroneopterin 3'-triphosphate. 7,8-Dihydroneopterin 3'-triphosphate + H2O <=> 2,5-Diamino-6-(5'-triphosphoryl-3',4'-trihydroxy-2'-oxopentyl)-amino-4-oxopyrimidine (R04639, EC 3.5.4.16). Catalysed by GTP cyclohydrolase IA: folE, O0S08_42440.
5) 7,8-Dihydroneopterin 3'-triphosphate <=> 6-Carboxy-5,6,7,8-tetrahydropterin. 7,8-Dihydroneopterin 3'-triphosphate + H2O <=> 6-Carboxy-5,6,7,8-tetrahydropterin + Acetaldehyde + Triphosphate (R09959, EC 4.1.2.50). Catalysed by 6-pyruvoyltetrahydropterin/6-carboxytetrahydropterin synthase: queD (O0S08_32185), O0S08_32190, queD (O0S08_50685).
6) 6-Carboxy-5,6,7,8-tetrahydropterin <=> 7-Carboxy-7-carbaguanine. 6-Carboxy-5,6,7,8-tetrahydropterin <=> 7-Carboxy-7-carbaguanine + Ammonia (R10002, EC 4.3.99.3). Catalysed by 7-carboxy-7-deazaguanine synthase: O0S08_48455.
7) 7-Carboxy-7-carbaguanine <=> 7-Cyano-7-carbaguanine. 2 ATP + Ammonia + 7-Carboxy-7-carbaguanine <=> 2 AMP + 2 Diphosphate + 7-Cyano-7-carbaguanine (R09978, EC 6.3.4.20). Catalysed by 7-cyano-7-deazaguanine synthase: queC (O0S08_42885).
8) 7-Cyano-7-carbaguanine <=> 7-Aminomethyl-7-carbaguanine. 7-Aminomethyl-7-carbaguanine + 2 NADP+ <=> 7-Cyano-7-carbaguanine + 2 NADPH + 2 H+ (R07605, EC 1.7.1.13). Catalysed by 7-cyano-7-deazaguanine reductase: queF (O0S08_25350).

[UDP-MurNAc biosynthesis, Fru-6P => UDP-MurNAc (module M00995, complete in this genome)]
1) D-Fructose 6-phosphate <=> D-Glucosamine 6-phosphate. L-Glutamine + D-Fructose 6-phosphate <=> L-Glutamate + D-Glucosamine 6-phosphate (R00768, EC 2.6.1.16). Catalysed by glutamine---fructose-6-phosphate transaminase (isomerizing): glmS (O0S08_28500).
2) D-Glucosamine 6-phosphate <=> alpha-D-Glucosamine 1-phosphate. alpha-D-Glucosamine 1-phosphate <=> D-Glucosamine 6-phosphate (R02060, EC 5.4.2.10). Catalysed by phosphoglucosamine mutase: glmM (O0S08_16075).
3) alpha-D-Glucosamine 1-phosphate <=> N-Acetyl-alpha-D-glucosamine 1-phosphate. Acetyl-CoA + alpha-D-Glucosamine 1-phosphate <=> CoA + N-Acetyl-alpha-D-glucosamine 1-phosphate (R05332, EC 2.3.1.157). Catalysed by bifunctional UDP-N-acetylglucosamine pyrophosphorylase / glucosamine-1-phosphate N-acetyltransferase: O0S08_25255.
4) N-Acetyl-alpha-D-glucosamine 1-phosphate <=> UDP-N-acetyl-alpha-D-glucosamine. UTP + N-Acetyl-alpha-D-glucosamine 1-phosphate <=> Diphosphate + UDP-N-acetyl-alpha-D-glucosamine (R00416, EC 2.7.7.23). Catalysed by bifunctional UDP-N-acetylglucosamine pyrophosphorylase / glucosamine-1-phosphate N-acetyltransferase: O0S08_25255.
5) UDP-N-acetyl-alpha-D-glucosamine <=> UDP-N-acetyl-3-(1-carboxyvinyl)-D-glucosamine. Phosphoenolpyruvate + UDP-N-acetyl-alpha-D-glucosamine <=> UDP-N-acetyl-3-(1-carboxyvinyl)-D-glucosamine + Orthophosphate (R00660, EC 2.5.1.7). Catalysed by UDP-N-acetylglucosamine 1-carboxyvinyltransferase: murA (O0S08_00715).
6) UDP-N-acetyl-3-(1-carboxyvinyl)-D-glucosamine <=> UDP-N-acetylmuramate. UDP-N-acetylmuramate + NAD+ <=> UDP-N-acetyl-3-(1-carboxyvinyl)-D-glucosamine + NADH + H+ (R03191, EC 1.3.1.98). Catalysed by UDP-N-acetylmuramate dehydrogenase: murB (O0S08_04295). Alternatively: UDP-N-acetylmuramate + NADP+ <=> UDP-N-acetyl-3-(1-carboxyvinyl)-D-glucosamine + NADPH + H+ (R03192, EC 1.3.1.98). Catalysed by UDP-N-acetylmuramate dehydrogenase: murB.

[Pyrimidine degradation, uracil => beta-alanine, thymine => 3-aminoisobutanoate (module M00046, complete in this genome)]
1) Uracil <=> 5,6-Dihydrouracil. 5,6-Dihydrouracil + NAD+ <=> Uracil + NADH + H+ (R00977, EC 1.3.1.1). Catalysed by dihydropyrimidine dehydrogenase (NAD+) subunit PreT: O0S08_37985; dihydropyrimidine dehydrogenase (NAD+) subunit PreA: preA (O0S08_37980).
2) 5,6-Dihydrouracil <=> 3-Ureidopropionate. 5,6-Dihydrouracil + H2O <=> 3-Ureidopropionate (R02269, EC 3.5.2.2). Catalysed by dihydropyrimidinase: hydA (O0S08_37870).
3) 3-Ureidopropionate <=> beta-Alanine. 3-Ureidopropionate + H2O <=> beta-Alanine + CO2 + Ammonia (R00905, EC 3.5.1.6). Catalysed by beta-ureidopropionase: O0S08_37865.
4) New starting compound: Thymine <=> (R)-5,6-Dihydrothymine. (R)-5,6-Dihydrothymine + NAD+ <=> Thymine + NADH + H+ (R11026, EC 1.3.1.1). Catalysed by dihydropyrimidine dehydrogenase (NAD+) subunit PreT: O0S08_37985; dihydropyrimidine dehydrogenase (NAD+) subunit PreA: preA.
5) (R)-5,6-Dihydrothymine <=> (R)-3-Ureidoisobutyrate. (R)-5,6-Dihydrothymine + H2O <=> (R)-3-Ureidoisobutyrate (R03055, EC 3.5.2.2). Catalysed by dihydropyrimidinase: hydA.
6) (R)-3-Ureidoisobutyrate <=> (R)-3-Amino-2-methylpropanoate. (R)-3-Ureidoisobutyrate + H2O <=> (R)-3-Amino-2-methylpropanoate + CO2 + Ammonia (R04666, EC 3.5.1.6). Catalysed by beta-ureidopropionase: O0S08_37865.

[Glyoxylate cycle (module M00012, complete in this genome)]
1) Acetyl-CoA + Oxaloacetate <=> Citrate. Reaction R00351 (O0S08_14980, O0S08_33980, O0S08_33985), as in step 1 of module M00009.
2) Citrate <=> cis-Aconitate. Reaction R01325 (acnA), as in step 2 of module M00009.
3) cis-Aconitate <=> Isocitrate. Reaction R01900 (acnA), as in step 2 of module M00009.
4) Isocitrate <=> Glyoxylate. Isocitrate <=> Succinate + Glyoxylate (R00479, EC 4.1.3.1). Catalysed by isocitrate/methylisocitrate lyase: aceA (O0S08_44570).
5) Acetyl-CoA + Glyoxylate <=> (S)-Malate. (S)-Malate + CoA <=> Acetyl-CoA + H2O + Glyoxylate (R00472, EC 2.3.3.9). Catalysed by malate synthase: aceB (O0S08_44575).
6) (S)-Malate <=> Oxaloacetate. Reaction R00342 (mdh), as in step 10 of module M00009.

[Trehalose biosynthesis, D-glucose-1P => trehalose (module M00565, complete in this genome)]
1) D-Glucose 1-phosphate <=> ADP-glucose. ATP + D-Glucose 1-phosphate <=> Diphosphate + ADP-glucose (R00948, EC 2.7.7.27). Catalysed by glucose-1-phosphate adenylyltransferase: glgC (O0S08_42015).
2) ADP-glucose <=> Amylose. ADP-glucose + Amylose <=> ADP + Amylose (R02421, EC 2.4.1.21). Catalysed by starch synthase: glgA (O0S08_42020).
3) Amylose <=> Starch (R02110, EC 2.4.1.18). Catalysed by 1,4-alpha-glucan branching enzyme: glgB (O0S08_25990).
4) Starch <=> Maltodextrin. Starch + n H2O <=> (n+1) Maltodextrin (R11261, EC 3.2.1.68). Catalysed by isoamylase: glgX (O0S08_25995), glgX (O0S08_30955).
5) Maltodextrin <=> 1-alpha-D-[(1->4)-alpha-D-Glucosyl](n-1)-alpha-D-glucopyranoside (R01824, EC 5.4.99.15). Catalysed by (1->4)-alpha-D-glucan 1-alpha-D-glucosylmutase: treY (O0S08_30945).
6) 1-alpha-D-[(1->4)-alpha-D-Glucosyl](n-1)-alpha-D-glucopyranoside <=> alpha,alpha-Trehalose. 1-alpha-D-[(1->4)-alpha-D-Glucosyl](n-1)-alpha-D-glucopyranoside + H2O <=> alpha,alpha-Trehalose + Maltodextrin (R11256, EC 3.2.1.141). Catalysed by maltooligosyltrehalose trehalohydrolase: treZ (O0S08_30950).

[Pyrimidine deoxyribonucleotide biosynthesis, UDP => dTTP (module M00938, complete in this genome)]
1) UDP <=> dUDP. Reaction R02018 (O0S08_47660, O0S08_49585, O0S08_49590), as in step 7 of module M00053.
2) dUDP <=> dUTP. Reaction R02331 (ndk), as in step 8 of module M00053.
3) dUTP <=> dUMP. dUTP + H2O <=> dUMP + Diphosphate (R02100, EC 3.6.1.23). Catalysed by dUTP diphosphatase: dut (O0S08_15980).
4) dUMP <=> dTMP. 5,10-Methylenetetrahydrofolate + dUMP + NADPH + H+ <=> Tetrahydrofolate + dTMP + NADP+ (R06613, EC 2.1.1.148). Catalysed by thymidylate synthase (FAD): thyX (O0S08_08730).
5) dTMP <=> dTDP. ATP + dTMP <=> ADP + dTDP (R02094, EC 2.7.4.9). Catalysed by dTMP kinase: tmk (O0S08_23205).
6) dTDP <=> dTTP. ATP + dTDP <=> ADP + dTTP (R02093, EC 2.7.4.6). Catalysed by nucleoside-diphosphate kinase: ndk.

[Adenine ribonucleotide degradation, AMP => Urate (module M00958, complete in this genome)]
1) AMP <=> IMP. Reaction R00181. No gene is listed for this step.
2) IMP <=> Inosine. IMP + H2O <=> Inosine + Orthophosphate (R01126, EC 3.1.3.5). Catalysed by 5'-nucleotidase: O0S08_29370; 5'/3'-nucleotidase: surE (O0S08_15135), surE (O0S08_31675).
3) From the substrate of step 1: AMP <=> Adenosine. AMP + H2O <=> Adenosine + Orthophosphate (R00183, EC 3.1.3.5). Catalysed by 5'-nucleotidase: O0S08_29370; 5'/3'-nucleotidase: surE.
4) Adenosine <=> Inosine. Adenosine + H2O <=> Inosine + Ammonia (R01560, EC 3.5.4.4). Catalysed by adenosine deaminase: add (O0S08_46415); purine-nucleoside/S-methyl-5'-thioadenosine phosphorylase / adenosine deaminase: pgeF (O0S08_43035).
5) Inosine <=> Hypoxanthine. Inosine + Orthophosphate <=> Hypoxanthine + alpha-D-Ribose 1-phosphate (R01863, EC 2.4.2.1). Catalysed by purine-nucleoside phosphorylase: O0S08_28425; purine-nucleoside/S-methyl-5'-thioadenosine phosphorylase / adenosine deaminase: pgeF.
6) Hypoxanthine <=> Xanthine. Hypoxanthine + NAD+ + H2O <=> Xanthine + NADH + H+ (R01768, EC 1.17.1.4). Catalysed by xanthine dehydrogenase YagR molybdenum-binding subunit: O0S08_04260; xanthine dehydrogenase YagS FAD-binding subunit: O0S08_04265; xanthine dehydrogenase small subunit: xdhA (O0S08_48680); xanthine dehydrogenase large subunit: xdhB (O0S08_48685); xanthine dehydrogenase YagT iron-sulfur-binding subunit: O0S08_04270, O0S08_45145.
7) Xanthine <=> Urate. Xanthine + NAD+ + H2O <=> Urate + NADH + H+ (R02103, EC 1.17.1.4). Catalysed by xanthine dehydrogenase YagR molybdenum-binding subunit: O0S08_04260; xanthine dehydrogenase YagS FAD-binding subunit: O0S08_04265; xanthine dehydrogenase small subunit: xdhA; xanthine dehydrogenase large subunit: xdhB; xanthine dehydrogenase YagT iron-sulfur-binding subunit: O0S08_04270, O0S08_45145.
